Cardiolipin Biosynthesis CL(11:0/14:0/17:0/23:0) (SMP0258412)

Organism: Mus musculus
Category: Metabolite Pathway / Metabolic

Reactions among these elements
1. Dihydroxyacetone phosphate + NADH => Glycerol 3-phosphate + NAD; enzyme: Glycerol-3-phosphate dehydrogenase [NAD(+)], cytoplasmic (Gpd1)

Proteins
Glycerol-3-phosphate dehydrogenase [NAD(+)], cytoplasmic (Gpd1, P13707); Glycerol-3-phosphate dehydrogenase [NAD(+)], cytoplasmic (Gpd1, Q5DTS5); 1-Acyl-sn-glycerol-3-phosphate acyltransferase epsilon (Agpat5, Q9D1E8); 1-acyl-sn-glycerol-3-phosphate acyltransferase epsilon (Agpat5, Q8CGN6); Phosphatidate cytidylyltransferase 2 (Cds2, Q99L43); Phosphatidate cytidylyltransferase 2 (Cds2, Q6NSU1); CDP-diacylglycerol--glycerol-3-phosphate 3-phosphatidyltransferase, mitochondrial (Pgs1, Q8BHF7); CDP-diacylglycerol--glycerol-3-phosphate 3-phosphatidyltransferase, mitochondrial (Pgs1, Q8R4R7); Phosphatidylglycerophosphatase and protein-tyrosine phosphatase 1 (Ptpmt1, Q66GT5); Phosphatidylglycerophosphatase and protein-tyrosine phosphatase 1 (Ptpmt1, Q9D622); Glycerol-3-phosphate acyltransferase

Genes in the diagram
Gpam

Metabolites
Coenzyme A; Cytidine monophosphate; Cytidine triphosphate; Dihydroxyacetone phosphate; Glycerol 3-phosphate; Hydrogen Ion; NAD; NADH; PG(16:0/16:0); Phosphate; Pyrophosphate; Tetradecanoyl-CoA ; Undecanoyl-CoA; Water

Summary
Cardiolipin (CL) is an important component of the inner mitochondrial membrane where it constitutes about 20% of the total lipid composition. It is essential for the optimal function of numerous enzymes that are involved in mitochondrial energy metabolism (Wikipedia). Cardiolipin biosynthesis occurs mainly in the mitochondria, but there also exists an alternative synthesis route for CDP-diacylglycerol that takes place in the endoplasmic reticulum. This second route may supplement this pathway. All membrane-localized enzymes are coloured dark green in the image. First, dihydroxyacetone phosphate (or glycerone phosphate) from glycolysis is used by the cytosolic enzyme glycerol-3-phosphate dehydrogenase [NAD(+)] to synthesize sn-glycerol 3-phosphate. Second, the mitochondrial outer membrane enzyme glycerol-3-phosphate acyltransferase esterifies an acyl-group to the sn-1 position of sn-glycerol 3-phosphate to form 1-acyl-sn-glycerol 3-phosphate (lysophosphatidic acid or LPA). Third, the enzyme 1-acyl-sn-glycerol-3-phosphate acyltransferase converts LPA into phosphatidic acid (PA or 1,2-diacyl-sn-glycerol 3-phosphate) by esterifying an acyl-group to the sn-2 position of the glycerol backbone. PA is then transferred to the inner mitochondrial membrane to continue cardiolipin synthesis. Fourth, magnesium-dependent phosphatidate cytidylyltransferase catalyzes the conversion of PA into CDP-diacylglycerol. Fifth, CDP-diacylglycerol--glycerol-3-phosphate 3-phosphatidyltransferase synthesizes phosphatidylglycerophosphate (PGP). Sixth, phosphatidylglycerophosphatase and protein-tyrosine phosphatase dephosphorylates PGP to form phosphatidylglycerol (PG). Last, cardiolipin synthase catalyzes the synthesis of cardiolipin by transferring a phosphatidyl group from a second CDP-diacylglycerol to PG. It requires a divalent metal cation cofactor.

References
PMID 3027100, PMID 3755721, PMID 3015943, PMID 1721057, PMID 16682971, PMID 16141072